A KEGG organism pathway
Organism: Subtercola endophyticus (Prokaryotes > Bacteria > Actinomycetota > Subtercola)
The steps and any description are KEGG's general ones. This genome's genes are matched to them by orthology.

## Reaction sequence 1
1. Pyruvate => (S)-2-Acetolactate. (S)-2-Acetolactate + CO2 <=> 2 Pyruvate (R00226, EC 2.2.1.6). Catalysed by acetolactate synthase I/II/III large subunit: LQ955_11555; acetolactate synthase I/III small subunit: ilvN (LQ955_11550).
2. (S)-2-Acetolactate <=> 3-Hydroxy-3-methyl-2-oxobutanoic acid (R05071, EC 1.1.1.86). Catalysed by ketol-acid reductoisomerase: ilvC (LQ955_11545).
3. 3-Hydroxy-3-methyl-2-oxobutanoic acid => (R)-2,3-Dihydroxy-3-methylbutanoate. (R)-2,3-Dihydroxy-3-methylbutanoate + NADP+ <=> 3-Hydroxy-3-methyl-2-oxobutanoic acid + NADPH + H+ (R04440, EC 1.1.1.86). Catalysed by ketol-acid reductoisomerase: ilvC.
- Alternative to steps 2-3: (S)-2-Acetolactate => (R)-2,3-Dihydroxy-3-methylbutanoate. (R)-2,3-Dihydroxy-3-methylbutanoate + NADP+ <=> (S)-2-Acetolactate + NADPH + H+ (R04439, EC 1.1.1.86). Catalysed by ketol-acid reductoisomerase: ilvC.
4. (R)-2,3-Dihydroxy-3-methylbutanoate => 3-Methyl-2-oxobutanoic acid. (R)-2,3-Dihydroxy-3-methylbutanoate <=> 3-Methyl-2-oxobutanoic acid + H2O (R04441, EC 4.2.1.9). Catalysed by dihydroxy-acid dehydratase: ilvD (LQ955_11560).
5. 3-Methyl-2-oxobutanoic acid <=> L-Valine. L-Valine + 2-Oxoglutarate <=> 3-Methyl-2-oxobutanoic acid + L-Glutamate (R01214, EC 2.6.1.42). Catalysed by branched-chain amino acid aminotransferase: LQ955_11485.
6. New starting compound: 2-Oxobutanoate => (S)-2-Aceto-2-hydroxybutanoate. Pyruvate + 2-Oxobutanoate <=> (S)-2-Aceto-2-hydroxybutanoate + CO2 (R08648, EC 2.2.1.6). Catalysed by acetolactate synthase I/II/III large subunit: LQ955_11555; acetolactate synthase I/III small subunit: ilvN.
7. (S)-2-Aceto-2-hydroxybutanoate <=> (R)-3-Hydroxy-3-methyl-2-oxopentanoate (R05069, EC 1.1.1.86). Catalysed by ketol-acid reductoisomerase: ilvC.
8. (R)-3-Hydroxy-3-methyl-2-oxopentanoate => (R)-2,3-Dihydroxy-3-methylpentanoate. (R)-2,3-Dihydroxy-3-methylpentanoate + NADP+ <=> (R)-3-Hydroxy-3-methyl-2-oxopentanoate + NADPH + H+ (R05068, EC 1.1.1.86). Catalysed by ketol-acid reductoisomerase: ilvC.
9. (R)-2,3-Dihydroxy-3-methylpentanoate => (S)-3-Methyl-2-oxopentanoic acid. (R)-2,3-Dihydroxy-3-methylpentanoate <=> (S)-3-Methyl-2-oxopentanoic acid + H2O (R05070, EC 4.2.1.9). Catalysed by dihydroxy-acid dehydratase: ilvD.
10. (S)-3-Methyl-2-oxopentanoic acid <=> L-Isoleucine. L-Isoleucine + 2-Oxoglutarate <=> (S)-3-Methyl-2-oxopentanoic acid + L-Glutamate (R02199, EC 2.6.1.42). Catalysed by branched-chain amino acid aminotransferase: LQ955_11485.

## Reaction sequence 2
1. Oxaloacetate + Acetyl-CoA => Citrate. Citrate + CoA <=> Acetyl-CoA + H2O + Oxaloacetate (R00351, EC 2.3.3.1, 2.3.3.5). Catalysed by citrate synthase: LQ955_03705, LQ955_04850; 2-methylcitrate synthase: LQ955_19890.
2. Citrate => Isocitrate. Citrate <=> cis-Aconitate + H2O (R01325, EC 4.2.1.3). Catalysed by aconitate hydratase A / 2-methylisocitrate dehydratase: acnA (LQ955_05600). Then: Isocitrate <=> cis-Aconitate + H2O (R01900, EC 4.2.1.3). Catalysed by aconitate hydratase A / 2-methylisocitrate dehydratase: acnA. Alternatively: Citrate <=> Isocitrate (R01324, EC 4.2.1.3). Catalysed by aconitate hydratase A / 2-methylisocitrate dehydratase: acnA.
3. Isocitrate => 2-Oxoglutarate. Isocitrate + NADP+ <=> Oxalosuccinate + NADPH + H+ (R01899, EC 1.1.1.42). Catalysed by isocitrate dehydrogenase: LQ955_00975. Then: Oxalosuccinate <=> 2-Oxoglutarate + CO2 (R00268, EC 1.1.1.42). Catalysed by isocitrate dehydrogenase: LQ955_00975. Alternatively: Isocitrate + NADP+ <=> 2-Oxoglutarate + CO2 + NADPH + H+ (R00267, EC 1.1.1.42). Catalysed by isocitrate dehydrogenase: LQ955_00975.

## Reaction sequence 3
1. L-Glutamate => N-Acetyl-L-glutamate. Acetyl-CoA + L-Glutamate <=> CoA + N-Acetyl-L-glutamate (R00259, EC 2.3.1.1). Catalysed by amino-acid N-acetyltransferase: LQ955_19315; glutamate N-acetyltransferase / amino-acid N-acetyltransferase: argJ (LQ955_08225).
2. N-Acetyl-L-glutamate => N-Acetyl-L-glutamate 5-phosphate. ATP + N-Acetyl-L-glutamate <=> ADP + N-Acetyl-L-glutamate 5-phosphate (R02649, EC 2.7.2.8). Catalysed by acetylglutamate kinase: argB (LQ955_08220).
3. N-Acetyl-L-glutamate 5-phosphate => N-Acetyl-L-glutamate 5-semialdehyde. N-Acetyl-L-glutamate 5-semialdehyde + Orthophosphate + NADP+ <=> N-Acetyl-L-glutamate 5-phosphate + NADPH + H+ (R03443, EC 1.2.1.38). Catalysed by N-acetyl-gamma-glutamyl-phosphate reductase: argC (LQ955_08230).
4. N-Acetyl-L-glutamate 5-semialdehyde => N-Acetylornithine. N-Acetylornithine + 2-Oxoglutarate <=> N-Acetyl-L-glutamate 5-semialdehyde + L-Glutamate (R02283, EC 2.6.1.11). Catalysed by acetylornithine/N-succinyldiaminopimelate aminotransferase: LQ955_08215.
5. N-Acetylornithine => L-Ornithine. N-Acetylornithine + L-Glutamate <=> L-Ornithine + N-Acetyl-L-glutamate (R02282, EC 2.3.1.35). Catalysed by glutamate N-acetyltransferase / amino-acid N-acetyltransferase: argJ.

## Reaction sequence 4
1. 3-Methyl-2-oxobutanoic acid + Acetyl-CoA => alpha-Isopropylmalate. alpha-Isopropylmalate + CoA <=> Acetyl-CoA + 3-Methyl-2-oxobutanoic acid + H2O (R01213, EC 2.3.3.13). Catalysed by 2-isopropylmalate synthase: leuA (LQ955_05115).
2. alpha-Isopropylmalate => (2R,3S)-3-Isopropylmalate. alpha-Isopropylmalate <=> 2-Isopropylmaleate + H2O (R03968, EC 4.2.1.33). Catalysed by 3-isopropylmalate/(R)-2-methylmalate dehydratase large subunit: leuC (LQ955_10250); 3-isopropylmalate/(R)-2-methylmalate dehydratase small subunit: leuD (LQ955_10245). Then: (2R,3S)-3-Isopropylmalate <=> 2-Isopropylmaleate + H2O (R04001, EC 4.2.1.33). Catalysed by 3-isopropylmalate/(R)-2-methylmalate dehydratase large subunit: leuC; 3-isopropylmalate/(R)-2-methylmalate dehydratase small subunit: leuD.
3. (2R,3S)-3-Isopropylmalate => 4-Methyl-2-oxopentanoate. (2R,3S)-3-Isopropylmalate + NAD+ <=> (2S)-2-Isopropyl-3-oxosuccinate + NADH + H+ (R04426, EC 1.1.1.85). Catalysed by 3-isopropylmalate dehydrogenase: LQ955_11490. Then: 4-Methyl-2-oxopentanoate + CO2 <=> (2S)-2-Isopropyl-3-oxosuccinate (R01652). Non-enzymatic.

## Reaction sequence 5 (genes listed for only part of it)
1. Pyruvate => (R)-2-Methylmalate. Reaction R07399. No gene is listed for this step.
2. (R)-2-Methylmalate => 2-Methylmaleate. (R)-2-Methylmalate <=> 2-Methylmaleate + H2O (R03896, EC 4.2.1.35). Catalysed by 3-isopropylmalate/(R)-2-methylmalate dehydratase large subunit: leuC; 3-isopropylmalate/(R)-2-methylmalate dehydratase small subunit: leuD.
3. 2-Methylmaleate => D-erythro-3-Methylmalate. 2-Methylmaleate + H2O <=> D-erythro-3-Methylmalate (R03898, EC 4.2.1.35). Catalysed by 3-isopropylmalate/(R)-2-methylmalate dehydratase large subunit: leuC; 3-isopropylmalate/(R)-2-methylmalate dehydratase small subunit: leuD.
4. D-erythro-3-Methylmalate => 2-Oxobutanoate. 2-Oxobutanoate + CO2 + NADH + H+ <=> D-erythro-3-Methylmalate + NAD+ (R00994, EC 1.1.1.85). Catalysed by 3-isopropylmalate dehydrogenase: LQ955_11490.

## Further reactions
- L-Aspartate => 4-Phospho-L-aspartate. ATP + L-Aspartate <=> ADP + 4-Phospho-L-aspartate (R00480, EC 2.7.2.4). Catalysed by aspartate kinase: LQ955_12730.
- 4-Phospho-L-aspartate => L-Aspartate 4-semialdehyde. L-Aspartate 4-semialdehyde + Orthophosphate + NADP+ <=> 4-Phospho-L-aspartate + NADPH + H+ (R02291, EC 1.2.1.11). Catalysed by aspartate-semialdehyde dehydrogenase: LQ955_12720.
- Links 2-Oxoglutarate + L-Phenylalanine and L-Glutamate + Phenylpyruvate. L-Phenylalanine + 2-Oxoglutarate <=> Phenylpyruvate + L-Glutamate (R00694, EC 2.6.1.1). Catalysed by aspartate aminotransferase: LQ955_13245.
- Links 2-Oxoglutarate + L-Tyrosine and L-Glutamate + 3-(4-Hydroxyphenyl)pyruvate. L-Tyrosine + 2-Oxoglutarate <=> 3-(4-Hydroxyphenyl)pyruvate + L-Glutamate (R00734, EC 2.6.1.1). Catalysed by aspartate aminotransferase: LQ955_13245.
- 2-Oxoglutarate => Succinyl-CoA. 2-Oxoglutarate + CoA + NAD+ <=> Succinyl-CoA + CO2 + NADH + H+ (R08549, EC 1.2.1.105). Catalysed by dihydrolipoyl dehydrogenase: lpdA (LQ955_03310), lpdA (LQ955_05495); multifunctional 2-oxoglutarate metabolism enzyme: LQ955_04280.
- 2-Oxoadipate => Glutaryl-CoA. 2-Oxoadipate + CoA + NAD+ <=> Glutaryl-CoA + CO2 + NADH + H+ (R01933, EC 1.2.1.-). Catalysed by dihydrolipoyl dehydrogenase: lpdA.
- 2-Oxoadipate <=> L-2-Aminoadipate. L-2-Aminoadipate + 2-Oxoglutarate <=> 2-Oxoadipate + L-Glutamate (R01939, EC 2.6.1.39). Catalysed by 2-aminoadipate transaminase: LQ955_15275.
- Pyruvate => Acetyl-CoA. Pyruvate + CoA + NAD+ <=> Acetyl-CoA + CO2 + NADH + H+ (R00209, EC 1.2.1.104). Catalysed by pyruvate dehydrogenase E1 component: aceE (LQ955_05245); dihydrolipoyl dehydrogenase: lpdA; pyruvate dehydrogenase E2 component (dihydrolipoyllysine-residue acetyltransferase): sucB (LQ955_05490).
- 3-Methyl-2-oxobutanoic acid => 2-Methylpropanoyl-CoA. 3-Methyl-2-oxobutanoic acid + CoA + NAD+ <=> 2-Methylpropanoyl-CoA + CO2 + NADH + H+ (R01210, EC 1.2.1.25). Catalysed by 2-oxoisovalerate dehydrogenase E1 component subunit alpha: LQ955_16020; 2-oxoisovalerate dehydrogenase E1 component subunit beta: LQ955_16025; dihydrolipoyl dehydrogenase: lpdA; 2-oxoisovalerate dehydrogenase E2 component (dihydrolipoyl transacylase): LQ955_16030.
- 2-Oxobutanoate <=> (S)-2-Aminobutanoate. (S)-2-Aminobutanoate + 2-Oxoglutarate <=> 2-Oxobutanoate + L-Glutamate (R10991, EC 2.6.1.42). Catalysed by branched-chain amino acid aminotransferase: LQ955_11485.
- (S)-3-Methyl-2-oxopentanoic acid => (S)-2-Methylbutanoyl-CoA. (S)-3-Methyl-2-oxopentanoic acid + CoA + NAD+ <=> (S)-2-Methylbutanoyl-CoA + CO2 + NADH + H+ (R03171, EC 1.2.1.25). Catalysed by 2-oxoisovalerate dehydrogenase E1 component subunit alpha: LQ955_16020; 2-oxoisovalerate dehydrogenase E1 component subunit beta: LQ955_16025; dihydrolipoyl dehydrogenase: lpdA; 2-oxoisovalerate dehydrogenase E2 component (dihydrolipoyl transacylase): LQ955_16030.
- Oxaloacetate <=> L-Aspartate. L-Aspartate + 2-Oxoglutarate <=> Oxaloacetate + L-Glutamate (R00355, EC 2.6.1.1). Catalysed by aspartate aminotransferase: LQ955_13245.
- alpha-Isopropylmalate => (2R,3S)-3-Isopropylmalate. (2R,3S)-3-Isopropylmalate <=> alpha-Isopropylmalate (R10170, EC 4.2.1.33). Catalysed by 3-isopropylmalate/(R)-2-methylmalate dehydratase large subunit: leuC; 3-isopropylmalate/(R)-2-methylmalate dehydratase small subunit: leuD.
- (2R,3S)-3-Isopropylmalate => 4-Methyl-2-oxopentanoate. (2R,3S)-3-Isopropylmalate + NAD+ <=> 4-Methyl-2-oxopentanoate + CO2 + NADH + H+ (R10052, EC 1.1.1.85). Catalysed by 3-isopropylmalate dehydrogenase: LQ955_11490.
- 4-Methyl-2-oxopentanoate <=> L-Leucine. L-Leucine + 2-Oxoglutarate <=> 4-Methyl-2-oxopentanoate + L-Glutamate (R01090, EC 2.6.1.42). Catalysed by branched-chain amino acid aminotransferase: LQ955_11485.
- 4-Methyl-2-oxopentanoate => 3-Methylbutanoyl-CoA. 4-Methyl-2-oxopentanoate + CoA + NAD+ <=> 3-Methylbutanoyl-CoA + CO2 + NADH + H+ (R01651, EC 1.2.1.25). Catalysed by 2-oxoisovalerate dehydrogenase E1 component subunit alpha: LQ955_16020; 2-oxoisovalerate dehydrogenase E1 component subunit beta: LQ955_16025; dihydrolipoyl dehydrogenase: lpdA; 2-oxoisovalerate dehydrogenase E2 component (dihydrolipoyl transacylase): LQ955_16030.
- L-Alanine <=> Pyruvate. L-Alanine + Glyoxylate <=> Pyruvate + Glycine (R00369, EC 2.6.1.-). Catalysed by 2-aminoadipate transaminase: LQ955_15275.
- 2-(2'-Methylthio)ethylmalic acid <=> 3-(2'-Methylthio)ethylmalic acid (R08620, EC 4.2.1.170). Catalysed by 3-isopropylmalate/(R)-2-methylmalate dehydratase large subunit: leuC.
- Links 2-Oxo-5-methylthiopentanoic acid and Homomethionine. 2-Oxo-5-methylthiopentanoic acid + L-Amino acid <=> Homomethionine + 2-Oxo acid (R08622, EC 2.6.1.-). Catalysed by branched-chain amino acid aminotransferase: LQ955_11485.
- 2-(3'-Methylthio)propylmalic acid <=> 3-(3'-Methylthio)propylmalic acid (R08624, EC 4.2.1.170). Catalysed by 3-isopropylmalate/(R)-2-methylmalate dehydratase large subunit: leuC.
- Links 2-Oxo-6-methylthiohexanoic acid and Dihomomethionine. 2-Oxo-6-methylthiohexanoic acid + L-Amino acid <=> Dihomomethionine + 2-Oxo acid (R08626, EC 2.6.1.-). Catalysed by branched-chain amino acid aminotransferase: LQ955_11485.
- 2-(4'-Methylthio)butylmalic acid <=> 3-(4'-Methylthio)butylmalic acid (R08628, EC 4.2.1.170). Catalysed by 3-isopropylmalate/(R)-2-methylmalate dehydratase large subunit: leuC.
- 2-(5'-Methylthio)pentylmalic acid <=> 3-(5'-Methylthio)pentylmalic acid (R08634, EC 4.2.1.170). Catalysed by 3-isopropylmalate/(R)-2-methylmalate dehydratase large subunit: leuC.
- 2-(6'-Methylthio)hexylmalic acid <=> 3-(6'-Methylthio)hexylmalic acid (R08641, EC 4.2.1.170). Catalysed by 3-isopropylmalate/(R)-2-methylmalate dehydratase large subunit: leuC.
- 2-(7'-Methylthio)heptylmalic acid <=> 3-(7'-Methylthio)heptylmalic acid (R08645, EC 4.2.1.170). Catalysed by 3-isopropylmalate/(R)-2-methylmalate dehydratase large subunit: leuC.

This pathway is 2-Oxocarboxylic acid metabolism - Subtercola endophyticus.
KEGG pathway suba01210
Class: Pathway map

2-Oxocarboxylic acids, also called 2-oxo acids and alpha-keto acids, are the most elementary set of metabolites that includes pyruvate (2-oxopropanoate), 2-oxobutanoate, oxaloacetate (2-oxosuccinate) and 2-oxoglutarate. This diagram illustrates the architecture of chain extension and modification reaction modules for 2-oxocarboxylic acids. The chain extension module RM001 is a tricarboxylic pathway where acetyl-CoA derived carbon is used to extend the chain length by one. The chain modification modules RM002 (including RM032) and RM033, together with a reductive amination step (RC00006 or RC00036), generate basic and branched-chain amino acids, respectively. The modification module RM030 is used in the biosynthesis of glucosinolates, a class of plant secondary metabolites, for conversion to oxime followed by addition of thio-glucose moiety. Furthermore, the chain extension from 2-oxoadipate to 2-oxosuberate is followed by coenzyme B biosynthesis in methonogenic archaea.

## Modules complete in this genome
- Valine/isoleucine biosynthesis, pyruvate => valine / 2-oxobutanoate => isoleucine (M00019)
- Ornithine biosynthesis, glutamate => ornithine (M00028)
- Citrate cycle, first carbon oxidation, oxaloacetate => 2-oxoglutarate (M00010)
- Citrate cycle, second carbon oxidation, 2-oxoglutarate => oxaloacetate (M00011)
- Leucine biosynthesis, 2-oxoisovalerate => 2-oxoisocaproate (M00432)
- Pyruvate oxidation, pyruvate => acetyl-CoA (M00307)
